Cysteine and methionine metabolism in Pseudomonas aeruginosa
Subsystem of Pseudomonas_aeruginosa_X78812_SEED_model (liaochen1988/Source_code_for_Pseudomonas_Metabolomics_Paper), a genome-scale metabolic model of Pseudomonas aeruginosa. It holds 21 reactions and 31 genes.
The model file names no subsystems; reactions are grouped by the subsystem or pathway that their identifiers have in BiGG, VMH, KEGG or MetaCyc, so a group may be only a fragment of its pathway.

- Acetyl-CoA + L-Serine → CoA + O-Acetyl-L-serine in the cytosol_0. acetyl CoA L serine O acetyltransferase (EC 2.3.1.30), encoded by fig|287.6638.peg.3026 or fig|287.6638.peg.1189.
- H2S + O-Acetyl-L-serine → Acetate + L-Cysteine in the cytosol_0. O3 acetyl L serine hydrogen sulfide 2 amino 2 carboxyethyltransferase (EC 2.5.1.47, 2.5.1.65), encoded by (fig|287.6638.peg.3027 or fig|287.6638.peg.2351) or fig|287.6638.peg.4265.
- H2O + L-Cysteine → NH3 + Pyruvate + H+ + H2S in the cytosol_0. L Cysteine hydrogen sulfide lyase deaminating pyruvate forming (EC 4.1.99.1, 4.4.1.1, 4.4.1.28), encoded by fig|287.6638.peg.426.
- Sulfite + Mercaptopyruvate ⇌ Pyruvate + H2S2O3 in the cytosol_0. 3-Mercaptopyruvate:cyanide sulfurtransferase (EC 2.8.1.2), encoded by fig|287.6638.peg.533.
- 3-Sulfolactate ⇌ Pyruvate + Sulfite in the cytosol_0. 3-sulfolactate bisulfite-lyase (EC 4.4.1.24), encoded by fig|287.6638.peg.1503 or fig|287.6638.peg.5443 or fig|287.6638.peg.4499.
- H2S2O3 + O-Acetyl-L-homoserine + trdrd → Acetate + H+ + Sulfite + Homocysteine + trdox in the cytosol_0. O acetyl L homoserine acetate lyase L homocysteine forming, encoded by fig|287.6638.peg.1914 or fig|287.6638.peg.5356 or fig|287.6638.peg.3600.
- Homocysteine + 5-Methyltetrahydropteroyltri-L-glutamate ⇌ L-Methionine + Tetrahydropteroyltri-L-glutamate in the cytosol_0. 5 Methyltetrahydropteroyltri L glutamate L homocysteine S methyltransferase (EC 2.1.1.14), encoded by fig|287.6638.peg.3212.
- H2O + ATP + L-Methionine → Phosphate + PPi + S-Adenosyl-L-methionine + H+ in the cytosol_0. ATP L methionine S adenosyltransferase (EC 2.5.1.6), encoded by fig|287.6638.peg.583.
- S-Adenosyl-L-methionine + H+ → CO2 + S-Adenosylmethioninamine in the cytosol_0. S adenosyl L methionine carboxy lyase 5 deoxy 5 adenosyl3 aminopropylmethylsulfonium forming (EC 4.1.1.50), encoded by fig|287.6638.peg.691 or fig|287.6638.peg.5078.
- Putrescine + S-Adenosylmethioninamine → H+ + 5-Methylthioadenosine + Spermidine in the cytosol_0. S-Adenosylmethioninamine:putrescine 3-aminopropyltransferase (EC 2.5.1.16), encoded by fig|287.6638.peg.5079 or fig|287.6638.peg.3472.
- L-Glutamate + 4-methylthio 2-oxobutyrate ⇌ 2-Oxoglutarate + L-Methionine in the cytosol_0. 2-keto-4-methylthiobutyrate transamination (EC 2.6.1.5, 2.6.1.57), encoded by fig|287.6638.peg.1207.
- Homocysteine + 5-Methyltetrahydrofolate ⇌ L-Methionine + Tetrahydrofolate in the cytosol_0. 5-Methyltetrahydrofolate:L-homocysteine S-methyltransferase (EC 2.1.1.13), encoded by fig|287.6638.peg.3305.
- H2O + S-Adenosyl-homocysteine ⇌ Homocysteine + Adenosine in the cytosol_0. S-Adenosyl-L-homocysteine hydrolase (EC 3.3.1.1), encoded by fig|287.6638.peg.459 or (fig|287.6638.peg.1149 or fig|287.6638.peg.3483).
- H2S + O-Succinyl-L-homoserine → Succinate + Homocysteine in the cytosol_0. O4 succinyl L homoserine hydrogen sulfide S 3 amino 3 carboxypropyltransferase (EC 2.5.1.-, 2.5.1.48), encoded by fig|287.6638.peg.1914 or fig|287.6638.peg.5356.
- H2S + O-Acetyl-L-homoserine → Acetate + Homocysteine in the cytosol_0. O acetyl L homoserine hydrogen sulfide S 3 amino 3 carboxypropyltransferase (EC 2.5.1.49, 4.2.99.10), encoded by fig|287.6638.peg.3600 or fig|287.6638.peg.5356 or fig|287.6638.peg.1914.
- methylthioribulose-1-phosphate → H2O + 2,3-diketo5-methylthio-1-phosphopentane in the cytosol_0. S-Methyl-5-thio-D-ribulose-1-phosphate hydro-lyase (EC 4.2.1.109), encoded by fig|287.6638.peg.3477.
- 2,3-diketo5-methylthio-1-phosphopentane ⇌ 2-Hydroxy-3-keto-5-methylthiopentenyl-1-phosphate in the cytosol_0. 2 3 diketo 5 methylthiopentyl 1 phosphate keto enol isomerase (EC 3.1.3.77, 5.3.2.5), encoded by fig|287.6638.peg.3475.
- H2O + 2-Hydroxy-3-keto-5-methylthiopentenyl-1-phosphate → Phosphate + 1,2-dihydroxy-3-keto-5-methylthiopentene in the cytosol_0. 2 hydroxy 5 methylthio 3 oxopent 1 enyl phosphate phosphohydrolase (EC 3.1.3.77, 3.1.3.87), encoded by fig|287.6638.peg.3475.
- O2 + 1,2-dihydroxy-3-keto-5-methylthiopentene → Formate + 2 H+ + 4-methylthio 2-oxobutyrate in the cytosol_0. 1 2 dihydroxy 5 methylthiopent 1 en 3 one oxygen oxidoreductase formate forming (EC 1.13.11.54), encoded by fig|287.6638.peg.3476.
- Acetyl-CoA + L-Homoserine → CoA + O-Acetyl-L-homoserine in the cytosol_0. Acetyl-CoA:L-homoserine O-acetyltransferase (EC 2.3.1.31), encoded by fig|287.6638.peg.415 or fig|287.6638.peg.4668.
- NAD + 3-Mercaptolactate ⇌ NADH + H+ + Mercaptopyruvate in the cytosol_0. 3-Mercaptolactate:NAD+ oxidoreductase (EC 1.1.1.27), encoded by fig|287.6638.peg.5076 or fig|287.6638.peg.2704.